Pentose and glucuronate interconversions in Staphylococcus aureus M0571
Subsystem of AGORA2 Staphylococcus aureus M0571, a genome-scale metabolic model of Staphylococcus aureus M0571, version 2.01. It holds 3 reactions and 3 genes.

1. L-arabinitol:NADP oxidoreductase (ABTOXy), EC 1.1.1.21
   L-arabinitol + NADP+ ⇌ L-arabinose + H+ + NADPH  (cytosol)
   Genes: UIK_RS12710 or UIK_RS04715

2. L-ribulose-5-phosphate 3-epimerase (RB5PE), EC 5.1.3.22, 5.-.-.-
   L-Ribulose 5-phosphate ⇌ L-Xylulose 5-phosphate  (cytosol)
   Genes: 1158536.3.2186_38.peg

3. UDPglucoseNAD+ oxidoreductase (UDPGDr), EC 1.1.1.22
   H2O + 2 NAD+ + UDPglucose ⇌ 3 H+ + 2 NADH + UDP-D-glucuronate  (cytosol)